Pathway: Metabolic pathways - Tenacibaculum vairaonense (part 2 of 4)
KEGG pathway tvai01100
Organism: Tenacibaculum vairaonense (Prokaryotes > Bacteria > Bacteroidota > Tenacibaculum)
Projected from a reference pathway through KEGG orthologs, so not all of it need apply to this organism.
Only part of this genome's gene assignments is listed here.

[beta-Oxidation (module M00087, partly present)]
24. 3-Oxohexanoyl-CoA <=> Butanoyl-CoA + Acetyl-CoA. Acetyl-CoA + Butanoyl-CoA <=> CoA + 3-Oxohexanoyl-CoA (R01177, EC 2.3.1.16, 2.3.1.9). Catalysed by acetyl-CoA C-acetyltransferase: phaA (T19A02B_3959); acetyl-CoA acyltransferase: fadA.
25. Butanoyl-CoA <=> Crotonoyl-CoA. Reaction R01175.
26. Crotonoyl-CoA <=> (S)-3-Hydroxybutanoyl-CoA. (S)-3-Hydroxybutanoyl-CoA <=> Crotonoyl-CoA + H2O (R03026, EC 4.2.1.17). Catalysed by enoyl-CoA hydratase: echA.
27. (S)-3-Hydroxybutanoyl-CoA <=> Acetoacetyl-CoA. (S)-3-Hydroxybutanoyl-CoA + NAD+ <=> Acetoacetyl-CoA + NADH + H+ (R01975, EC 1.1.1.35). Catalysed by 3-hydroxyacyl-CoA dehydrogenase: fadN.
28. Acetoacetyl-CoA <=> Acetyl-CoA. 2 Acetyl-CoA <=> CoA + Acetoacetyl-CoA (R00238, EC 2.3.1.16, 2.3.1.9). Catalysed by acetyl-CoA C-acetyltransferase: phaA; acetyl-CoA acyltransferase: fadA.

[Valine/isoleucine biosynthesis, pyruvate => valine / 2-oxobutanoate => isoleucine (module M00019, partly present)]
1. Pyruvate <=> (S)-2-Acetolactate. Reaction R00226.
2. (S)-2-Acetolactate <=> 3-Hydroxy-3-methyl-2-oxobutanoic acid (R05071, EC 1.1.1.86). Catalysed by ketol-acid reductoisomerase: ilvC.
3. 3-Hydroxy-3-methyl-2-oxobutanoic acid => (R)-2,3-Dihydroxy-3-methylbutanoate. (R)-2,3-Dihydroxy-3-methylbutanoate + NADP+ <=> 3-Hydroxy-3-methyl-2-oxobutanoic acid + NADPH + H+ (R04440, EC 1.1.1.86). Catalysed by ketol-acid reductoisomerase: ilvC.
* Alternative to steps 2-3: (S)-2-Acetolactate => (R)-2,3-Dihydroxy-3-methylbutanoate. (R)-2,3-Dihydroxy-3-methylbutanoate + NADP+ <=> (S)-2-Acetolactate + NADPH + H+ (R04439, EC 1.1.1.86). Catalysed by ketol-acid reductoisomerase: ilvC.
4. (R)-2,3-Dihydroxy-3-methylbutanoate <=> 3-Methyl-2-oxobutanoic acid. (R)-2,3-Dihydroxy-3-methylbutanoate <=> 3-Methyl-2-oxobutanoic acid + H2O (R04441, EC 4.2.1.9). Catalysed by dihydroxy-acid dehydratase: ilvD.
5. 3-Methyl-2-oxobutanoic acid <=> L-Valine. L-Valine + 2-Oxoglutarate <=> 3-Methyl-2-oxobutanoic acid + L-Glutamate (R01214, EC 2.6.1.42). Catalysed by branched-chain amino acid aminotransferase: ilvE, T19A02B_4179.
6. New starting compound: 2-Oxobutanoate <=> (S)-2-Aceto-2-hydroxybutanoate. Reaction R08648.
7. (S)-2-Aceto-2-hydroxybutanoate => (R)-3-Hydroxy-3-methyl-2-oxopentanoate. Reaction R05069 (ilvC), as in step 3 of module M00570.
8. (R)-3-Hydroxy-3-methyl-2-oxopentanoate => (R)-2,3-Dihydroxy-3-methylpentanoate. Reaction R05068 (ilvC), as in step 4 of module M00570.
9. (R)-2,3-Dihydroxy-3-methylpentanoate <=> (S)-3-Methyl-2-oxopentanoic acid. Reaction R05070 (ilvD), as in step 5 of module M00570.
10. (S)-3-Methyl-2-oxopentanoic acid <=> L-Isoleucine. Reaction R02199 (ilvE, T19A02B_4179), as in step 6 of module M00570.

[Glycolysis (Embden-Meyerhof pathway), glucose => pyruvate (module M00001, partly present)]
1. alpha-D-Glucose <=> alpha-D-Glucose 6-phosphate. Reaction R01786 or R02189 or R09085.
2. alpha-D-Glucose 6-phosphate <=> D-Fructose 6-phosphate (R13199, EC 5.3.1.9). Catalysed by glucose-6-phosphate isomerase: pgi (T19A02B_2803).
3. D-Fructose 6-phosphate <=> D-Fructose 1,6-bisphosphate. ATP + D-Fructose 6-phosphate <=> ADP + D-Fructose 1,6-bisphosphate (R00756, EC 2.7.1.11). Catalysed by 6-phosphofructokinase 1: pfkA (T19A02B_1837).
4. D-Fructose 1,6-bisphosphate <=> Glycerone phosphate + D-Glyceraldehyde 3-phosphate. Reaction R01068 (fbaA), as in step 7 of module M00003.
5. Glycerone phosphate <=> D-Glyceraldehyde 3-phosphate. Reaction R01015 (tpiA), as in step 6 of module M00003.
6. D-Glyceraldehyde 3-phosphate <=> 3-Phospho-D-glyceroyl phosphate. Reaction R01061 (gap, gapA), as in step 5 of module M00003.
7. 3-Phospho-D-glyceroyl phosphate <=> 3-Phospho-D-glycerate. Reaction R01512 (pgk), as in step 4 of module M00003.
8. 3-Phospho-D-glycerate <=> 2-Phospho-D-glycerate. Reaction R01518 (gpmI), as in step 3 of module M00003.
9. 2-Phospho-D-glycerate <=> Phosphoenolpyruvate. Reaction R00658 (eno), as in step 2 of module M00003.
10. Phosphoenolpyruvate <=> Pyruvate. ATP + Pyruvate <=> ADP + Phosphoenolpyruvate (R00200, EC 2.7.1.40). Catalysed by pyruvate kinase: pyk (T19A02B_2697).

[Reductive pentose phosphate cycle (Calvin cycle) (module M00165, partly present)]
1. CO2 + D-Ribulose 1,5-bisphosphate <=> 3-Phospho-D-glycerate. Reaction R00024.
2. 3-Phospho-D-glycerate <=> 3-Phospho-D-glyceroyl phosphate. Reaction R01512 (pgk), as in step 4 of module M00003.
3. 3-Phospho-D-glyceroyl phosphate <=> D-Glyceraldehyde 3-phosphate. Reaction R01061 (gap, gapA), as in step 5 of module M00003.
4. D-Glyceraldehyde 3-phosphate <=> Glycerone phosphate. Reaction R01015 (tpiA), as in step 6 of module M00003.
5. D-Glyceraldehyde 3-phosphate + Glycerone phosphate <=> D-Fructose 1,6-bisphosphate. Reaction R01068 (fbaA), as in step 7 of module M00003.
6. D-Fructose 1,6-bisphosphate <=> D-Fructose 6-phosphate. Reaction R00762 (fbp), as in step 8 of module M00003.
7. D-Fructose 6-phosphate + D-Glyceraldehyde 3-phosphate <=> D-Erythrose 4-phosphate + D-Xylulose 5-phosphate. Reaction R01067.
8. D-Erythrose 4-phosphate + Glycerone phosphate <=> Sedoheptulose 1,7-bisphosphate. Sedoheptulose 1,7-bisphosphate <=> Glycerone phosphate + D-Erythrose 4-phosphate (R01829, EC 4.1.2.13). Catalysed by fructose-bisphosphate aldolase, class II: fbaA.
9. From the product of step 7: D-Erythrose 4-phosphate + D-Fructose 6-phosphate <=> Sedoheptulose 7-phosphate + D-Glyceraldehyde 3-phosphate. Sedoheptulose 7-phosphate + D-Glyceraldehyde 3-phosphate <=> D-Erythrose 4-phosphate + D-Fructose 6-phosphate (R08575, EC 2.2.1.2). Catalysed by transaldolase: tal (T19A02B_1913).
10. From the product of step 8: Sedoheptulose 1,7-bisphosphate <=> Sedoheptulose 7-phosphate. Reaction R01845.
11. Sedoheptulose 7-phosphate + D-Glyceraldehyde 3-phosphate <=> D-Ribose 5-phosphate + D-Xylulose 5-phosphate. Reaction R01641.
12. D-Ribose 5-phosphate <=> D-Ribulose 5-phosphate (R01056, EC 5.3.1.6). Catalysed by ribose 5-phosphate isomerase B: rpiB (T19A02B_2979).
13. From the product of step 11: D-Xylulose 5-phosphate <=> D-Ribulose 5-phosphate. Reaction R01529.
14. D-Ribulose 5-phosphate <=> D-Ribulose 1,5-bisphosphate. Reaction R01523.

[Lysine biosynthesis, succinyl-DAP pathway, aspartate => lysine (module M00016, partly present)]
1. L-Aspartate <=> 4-Phospho-L-aspartate. Reaction R00480.
2. 4-Phospho-L-aspartate <=> L-Aspartate 4-semialdehyde. Reaction R02291 (asd), as in step 2 of module M00527.
3. L-Aspartate 4-semialdehyde <=> (2S,4S)-4-Hydroxy-2,3,4,5-tetrahydrodipicolinate. Reaction R10147.
4. (2S,4S)-4-Hydroxy-2,3,4,5-tetrahydrodipicolinate <=> 2,3,4,5-Tetrahydrodipicolinate. Reaction R04198 (dapB), as in step 4 of module M00527. Alternatively: Reaction R04199 (dapB), as in step 4 of module M00527.
5. 2,3,4,5-Tetrahydrodipicolinate <=> N-Succinyl-2-L-amino-6-oxoheptanedioate. Succinyl-CoA + 2,3,4,5-Tetrahydrodipicolinate + H2O <=> CoA + N-Succinyl-2-L-amino-6-oxoheptanedioate (R04365, EC 2.3.1.117). Catalysed by 2,3,4,5-tetrahydropyridine-2,6-dicarboxylate N-succinyltransferase: dapD (T19A02B_0695).
6. N-Succinyl-2-L-amino-6-oxoheptanedioate <=> N-Succinyl-LL-2,6-diaminoheptanedioate. N-Succinyl-LL-2,6-diaminoheptanedioate + 2-Oxoglutarate <=> N-Succinyl-2-L-amino-6-oxoheptanedioate + L-Glutamate (R04475, EC 2.6.1.17). Catalysed by acetylornithine/N-succinyldiaminopimelate aminotransferase: argD (T19A02B_1657).
7. N-Succinyl-LL-2,6-diaminoheptanedioate <=> LL-2,6-Diaminoheptanedioate. Reaction R02734.
8. LL-2,6-Diaminoheptanedioate <=> meso-2,6-Diaminoheptanedioate. Reaction R02735 (dapF), as in step 6 of module M00527.
9. meso-2,6-Diaminoheptanedioate <=> L-Lysine. Reaction R00451.

[Shikimate pathway, phosphoenolpyruvate + erythrose-4P => chorismate (module M00022, partly present)]
1. Phosphoenolpyruvate + D-Erythrose 4-phosphate <=> 2-Dehydro-3-deoxy-D-arabino-heptonate 7-phosphate. Reaction R01826.
2. 2-Dehydro-3-deoxy-D-arabino-heptonate 7-phosphate <=> 3-Dehydroquinate. 2-Dehydro-3-deoxy-D-arabino-heptonate 7-phosphate <=> 3-Dehydroquinate + Orthophosphate (R03083, EC 4.2.3.4). Catalysed by 3-dehydroquinate synthase: aroB (T19A02B_1432).
3. 3-Dehydroquinate <=> 3-Dehydroshikimate. 3-Dehydroquinate <=> 3-Dehydroshikimate + H2O (R03084, EC 4.2.1.10). Catalysed by 3-dehydroquinate dehydratase II: aroQ (T19A02B_0889).
4. 3-Dehydroshikimate <=> Shikimate. Reaction R02413.
5. Shikimate <=> Shikimate 3-phosphate. ATP + Shikimate <=> ADP + Shikimate 3-phosphate (R02412, EC 2.7.1.71). Catalysed by shikimate kinase: aroK (T19A02B_0683).
6. Shikimate 3-phosphate <=> 5-O-(1-Carboxyvinyl)-3-phosphoshikimate. Phosphoenolpyruvate + Shikimate 3-phosphate <=> Orthophosphate + 5-O-(1-Carboxyvinyl)-3-phosphoshikimate (R03460, EC 2.5.1.19). Catalysed by 3-phosphoshikimate 1-carboxyvinyltransferase: aroA (T19A02B_1799).
7. 5-O-(1-Carboxyvinyl)-3-phosphoshikimate <=> Chorismate. 5-O-(1-Carboxyvinyl)-3-phosphoshikimate <=> Chorismate + Orthophosphate (R01714, EC 4.2.3.5). Catalysed by chorismate synthase: aroC (T19A02B_1703).

[De novo pyrimidine biosynthesis, glutamine (+ PRPP) => UMP (module M00051, partly present)]
1. L-Glutamine <=> Carbamoyl phosphate. 2 ATP + L-Glutamine + HCO3- + H2O <=> 2 ADP + Orthophosphate + L-Glutamate + Carbamoyl phosphate (R00575, EC 6.3.5.5). Catalysed by carbamoyl-phosphate synthase large subunit: carB (T19A02B_0514); carbamoyl-phosphate synthase small subunit: carA (T19A02B_2025).
2. Carbamoyl phosphate <=> N-Carbamoyl-L-aspartate. Carbamoyl phosphate + L-Aspartate <=> Orthophosphate + N-Carbamoyl-L-aspartate (R01397, EC 2.1.3.2). Catalysed by aspartate carbamoyltransferase catalytic subunit: pyrB (T19A02B_0156).
3. N-Carbamoyl-L-aspartate <=> (S)-Dihydroorotate. Reaction R01993.
4. (S)-Dihydroorotate <=> Orotate. (S)-Dihydroorotate + Quinone <=> Orotate + Hydroquinone (R01868, EC 1.3.5.2). Catalysed by dihydroorotate dehydrogenase: pyrD (T19A02B_1203).
5. Orotate + 5-Phospho-alpha-D-ribose 1-diphosphate <=> Orotidine 5'-phosphate. Orotidine 5'-phosphate + Diphosphate <=> Orotate + 5-Phospho-alpha-D-ribose 1-diphosphate (R01870, EC 2.4.2.10). Catalysed by orotate phosphoribosyltransferase: pyrE (T19A02B_0321).
6. Orotidine 5'-phosphate <=> UMP. Orotidine 5'-phosphate <=> UMP + CO2 (R00965, EC 4.1.1.23). Catalysed by orotidine-5'-phosphate decarboxylase: pyrF (T19A02B_2088).

[Deoxyribonucleotide biosynthesis, ADP/GDP/CDP/UDP => dATP/dGTP/dCTP/dUTP (module M00053, partly present)]
1. ADP <=> dADP. Reaction R02017.
2. dADP <=> dATP. ATP + dADP <=> ADP + dATP (R01137, EC 2.7.4.6). Catalysed by nucleoside-diphosphate kinase: ndk.
3. New starting compound: GDP <=> dGDP. Reaction R02019.
4. dGDP <=> dGTP. ATP + dGDP <=> ADP + dGTP (R01857, EC 2.7.4.6). Catalysed by nucleoside-diphosphate kinase: ndk.
5. New starting compound: CDP <=> dCDP. Reaction R02024.
6. dCDP <=> dCTP. ATP + dCDP <=> ADP + dCTP (R02326, EC 2.7.4.6). Catalysed by nucleoside-diphosphate kinase: ndk.
7. New starting compound: UDP <=> dUDP. Reaction R02018.
8. dUDP <=> dUTP. ATP + dUDP <=> ADP + dUTP (R02331, EC 2.7.4.6). Catalysed by nucleoside-diphosphate kinase: ndk.

[Pantothenate biosynthesis, valine/L-aspartate => pantothenate (module M00119, partly present)]
1. L-Valine <=> 3-Methyl-2-oxobutanoic acid. Reaction R01214 (ilvE, T19A02B_4179), as in step 5 of module M00019.
2. 3-Methyl-2-oxobutanoic acid <=> 2-Dehydropantoate. 5,10-Methylenetetrahydrofolate + 3-Methyl-2-oxobutanoic acid + H2O <=> Tetrahydrofolate + 2-Dehydropantoate (R01226, EC 2.1.2.11). Catalysed by 3-methyl-2-oxobutanoate hydroxymethyltransferase: panB (T19A02B_2560).
3. 2-Dehydropantoate <=> (R)-Pantoate. Reaction R02472.
4. New starting compound: L-Aspartate <=> beta-Alanine. L-Aspartate <=> beta-Alanine + CO2 (R00489, EC 4.1.1.11). Catalysed by aspartate 1-decarboxylase: panD (T19A02B_2684), panD (T19A02B_3181).
5. (R)-Pantoate + beta-Alanine <=> Pantothenate. ATP + (R)-Pantoate + beta-Alanine <=> AMP + Diphosphate + Pantothenate (R02473, EC 6.3.2.1). Catalysed by pantoate--beta-alanine ligase: panC (T19A02B_3182).

[Ornithine biosynthesis, glutamate => ornithine (module M00028, partly present)]
1. L-Glutamate <=> N-Acetyl-L-glutamate. Reaction R00259.
2. N-Acetyl-L-glutamate <=> N-Acetyl-L-glutamate 5-phosphate. ATP + N-Acetyl-L-glutamate <=> ADP + N-Acetyl-L-glutamate 5-phosphate (R02649, EC 2.7.2.8). Catalysed by acetylglutamate kinase: argB (T19A02B_1659).
3. N-Acetyl-L-glutamate 5-phosphate <=> N-Acetyl-L-glutamate 5-semialdehyde. N-Acetyl-L-glutamate 5-semialdehyde + Orthophosphate + NADP+ <=> N-Acetyl-L-glutamate 5-phosphate + NADPH + H+ (R03443, EC 1.2.1.38). Catalysed by N-acetyl-gamma-glutamyl-phosphate reductase: argC (T19A02B_1655).
4. N-Acetyl-L-glutamate 5-semialdehyde <=> N-Acetylornithine. N-Acetylornithine + 2-Oxoglutarate <=> N-Acetyl-L-glutamate 5-semialdehyde + L-Glutamate (R02283, EC 2.6.1.11). Catalysed by acetylornithine/N-succinyldiaminopimelate aminotransferase: argD.
5. N-Acetylornithine <=> L-Ornithine. Reaction R00669 or R02282.

[Guanine ribonucleotide biosynthesis, IMP => GDP,GTP (module M00050, partly present)]
1. IMP <=> Xanthosine 5'-phosphate. Reaction R01130.
2. Xanthosine 5'-phosphate <=> GMP. ATP + Xanthosine 5'-phosphate + Ammonia <=> AMP + Diphosphate + GMP (R01230, EC 6.3.5.2). Catalysed by GMP synthase (glutamine-hydrolysing): guaA (T19A02B_2348). Alternatively: ATP + Xanthosine 5'-phosphate + L-Glutamine + H2O <=> AMP + Diphosphate + GMP + L-Glutamate (R01231, EC 6.3.5.2). Catalysed by GMP synthase (glutamine-hydrolysing): guaA.
3. GMP <=> GDP. Reaction R00332.
4. GDP <=> GTP. ATP + GDP <=> ADP + GTP (R00330, EC 2.7.4.6). Catalysed by nucleoside-diphosphate kinase: ndk.

[Histidine degradation, histidine => N-formiminoglutamate => glutamate (module M00045, partly present)]
1. L-Histidine <=> Urocanate. L-Histidine <=> Urocanate + Ammonia (R01168, EC 4.3.1.3). Catalysed by histidine ammonia-lyase: hutH (T19A02B_0233).
2. Urocanate <=> 4-Imidazolone-5-propanoate. 4-Imidazolone-5-propanoate <=> Urocanate + H2O (R02914, EC 4.2.1.49). Catalysed by urocanate hydratase: hutU (T19A02B_0234).
3. 4-Imidazolone-5-propanoate <=> N-Formimino-L-glutamate. 4-Imidazolone-5-propanoate + H2O <=> N-Formimino-L-glutamate (R02288, EC 3.5.2.7). Catalysed by imidazolonepropionase: hutI (T19A02B_0080).
4. N-Formimino-L-glutamate <=> N-Formyl-L-glutamate. Reaction R02286.
5. N-Formyl-L-glutamate <=> L-Glutamate. Reaction R00525.

[Threonine biosynthesis, aspartate => homoserine => threonine (module M00018, partly present)]
1. L-Aspartate <=> 4-Phospho-L-aspartate. Reaction R00480.
2. 4-Phospho-L-aspartate <=> L-Aspartate 4-semialdehyde. Reaction R02291 (asd), as in step 2 of module M00527.
3. L-Aspartate 4-semialdehyde <=> L-Homoserine. Reaction R01773 or R01775.
4. L-Homoserine <=> O-Phospho-L-homoserine. ATP + L-Homoserine <=> ADP + O-Phospho-L-homoserine (R01771, EC 2.7.1.39). Catalysed by homoserine kinase: thrB (T19A02B_1678).
5. O-Phospho-L-homoserine <=> L-Threonine. O-Phospho-L-homoserine + H2O <=> L-Threonine + Orthophosphate (R01466, EC 4.2.3.1). Catalysed by threonine synthase: thrC (T19A02B_1679).

[Isoleucine biosynthesis, pyruvate => 2-oxobutanoate (module M00535, partly present)]
1. Pyruvate <=> (R)-2-Methylmalate. Reaction R07399.
2. (R)-2-Methylmalate <=> 2-Methylmaleate. (R)-2-Methylmalate <=> 2-Methylmaleate + H2O (R03896, EC 4.2.1.35). Catalysed by 3-isopropylmalate/(R)-2-methylmalate dehydratase large subunit: leuC; 3-isopropylmalate/(R)-2-methylmalate dehydratase small subunit: leuD.
3. 2-Methylmaleate <=> D-erythro-3-Methylmalate. 2-Methylmaleate + H2O <=> D-erythro-3-Methylmalate (R03898, EC 4.2.1.35). Catalysed by 3-isopropylmalate/(R)-2-methylmalate dehydratase large subunit: leuC; 3-isopropylmalate/(R)-2-methylmalate dehydratase small subunit: leuD.
4. D-erythro-3-Methylmalate <=> 2-Oxobutanoate. 2-Oxobutanoate + CO2 + NADH + H+ <=> D-erythro-3-Methylmalate + NAD+ (R00994, EC 1.1.1.85). Catalysed by 3-isopropylmalate dehydrogenase: leuB.

[Glycine cleavage system (module M00621, partly present)]
1. Glycine + Lipoylprotein <=> [Protein]-S8-aminomethyldihydrolipoyllysine + CO2. Reaction R03425.
2. [Protein]-S8-aminomethyldihydrolipoyllysine + Tetrahydrofolate <=> Dihydrolipoylprotein + 5,10-Methylenetetrahydrofolate + Ammonia (R04125, EC 2.1.2.10). Catalysed by glycine cleavage system T protein (aminomethyltransferase): gcvT (T19A02B_0808).
3. Dihydrolipoylprotein <=> Lipoylprotein. Dihydrolipoylprotein + NAD+ <=> Lipoylprotein + NADH + H+ (R03815, EC 1.8.1.4). Catalysed by dihydrolipoyl dehydrogenase: lpdA, odhL.
4. From the substrate of step 2: Glycine + Tetrahydrofolate <=> Ammonia + 5,10-Methylenetetrahydrofolate. Glycine + Tetrahydrofolate + NAD+ <=> 5,10-Methylenetetrahydrofolate + Ammonia + CO2 + NADH + H+ (R01221, EC 1.4.1.27). Catalysed by dihydrolipoyl dehydrogenase: lpdA, odhL; glycine cleavage system T protein (aminomethyltransferase): gcvT; glycine cleavage system H protein: gcvH (T19A02B_2747).

[Proline metabolism (module M00972, partly present)]
1. L-Ornithine <=> L-Glutamate 5-semialdehyde. L-Ornithine + 2-Oxoglutarate <=> L-Glutamate 5-semialdehyde + L-Glutamate (R00667, EC 2.6.1.13). Catalysed by ornithine--oxo-acid transaminase: T19A02B_1082.
2. L-Glutamate 5-semialdehyde <=> (S)-1-Pyrroline-5-carboxylate. L-Glutamate 5-semialdehyde <=> (S)-1-Pyrroline-5-carboxylate + H2O (R03314). Non-enzymatic.
3. (S)-1-Pyrroline-5-carboxylate <=> L-Proline. L-Proline + NAD+ <=> (S)-1-Pyrroline-5-carboxylate + NADH + H+ (R01248, EC 1.5.1.2). Catalysed by pyrroline-5-carboxylate reductase: proC (T19A02B_1656). Alternatively: L-Proline + NADP+ <=> (S)-1-Pyrroline-5-carboxylate + NADPH + H+ (R01251, EC 1.5.1.2). Catalysed by pyrroline-5-carboxylate reductase: proC.
4. L-Proline <=> (S)-1-Pyrroline-5-carboxylate. Reaction R01253.

[Guanine ribonucleotide degradation, GMP => Urate (module M00959, partly present)]
1. GMP <=> Guanosine. GMP + H2O <=> Guanosine + Orthophosphate (R01227, EC 3.1.3.5). Catalysed by 5'/3'-nucleotidase: surE (T19A02B_2511).
2. Guanosine <=> Guanine. Guanosine + Orthophosphate <=> Guanine + alpha-D-Ribose 1-phosphate (R02147, EC 2.4.2.1). Catalysed by purine-nucleoside phosphorylase: deoD (T19A02B_2159).
3. Guanine <=> Xanthine. Guanine + H2O <=> Xanthine + Ammonia (R01676, EC 3.5.4.3). Catalysed by guanine deaminase: guaD (T19A02B_1370).
4. Xanthine <=> Urate. Reaction R02103 or R02107.

[Polyamine biosynthesis, arginine => agmatine => putrescine => spermidine (module M00133, partly present)]
1. L-Arginine <=> Agmatine. L-Arginine <=> Agmatine + CO2 (R00566, EC 4.1.1.19). Catalysed by arginine decarboxylase: T19A02B_4059.
2. Agmatine <=> Putrescine. Agmatine + H2O <=> Putrescine + Urea (R01157, EC 3.5.3.11). Catalysed by agmatinase: speB (T19A02B_2607).
3. New starting compound: S-Adenosyl-L-methionine <=> S-Adenosylmethioninamine. Reaction R00178.
4. S-Adenosylmethioninamine + Putrescine <=> Spermidine. Reaction R01920.

[UDP-GalNAcA biosynthesis, UDP-GlcNAc => UDP-GalNAcA (module M01036, partly present)]
1. UDP-N-acetyl-alpha-D-glucosamine <=> UDP-N-acetyl-2-amino-2-deoxy-D-glucuronate. Reaction R00421.
2. UDP-N-acetyl-2-amino-2-deoxy-D-glucuronate <=> UDP-N-acetyl-D-galactosaminuronic acid (R08706, EC 5.1.3.45). Catalysed by UDP-N-acetylglucosamine/UDP-N-acetyl-alpha-D-glucosaminouronate 4-epimerase: vipB (T19A02B_2372).
3. From the substrate of step 1: UDP-N-acetyl-alpha-D-glucosamine <=> UDP-N-acetyl-D-galactosamine (R00418, EC 5.1.3.7). Catalysed by UDP-N-acetylglucosamine/UDP-N-acetyl-alpha-D-glucosaminouronate 4-epimerase: vipB.
4. UDP-N-acetyl-D-galactosamine <=> UDP-N-acetyl-D-galactosaminuronic acid. Reaction R06894.

[Further reactions]
* Acetyl-[acyl-carrier protein] + Malonyl-[acyl-carrier protein] <=> Acetoacetyl-[acp]. Acetyl-[acyl-carrier protein] + Malonyl-[acyl-carrier protein] <=> Acetoacetyl-[acp] + CO2 + Acyl-carrier protein (R04355, EC 2.3.1.179). Catalysed by 3-oxoacyl-[acyl-carrier-protein] synthase II: fabF (T19A02B_2700).
* Butyryl-[acp] + Malonyl-[acyl-carrier protein] <=> 3-Oxohexanoyl-[acp]. Butyryl-[acp] + Malonyl-[acyl-carrier protein] <=> 3-Oxohexanoyl-[acp] + CO2 + Acyl-carrier protein (R04952, EC 2.3.1.179). Catalysed by 3-oxoacyl-[acyl-carrier-protein] synthase II: fabF.
* Hexanoyl-[acp] + Malonyl-[acyl-carrier protein] <=> 3-Oxooctanoyl-[acp]. Hexanoyl-[acp] + Malonyl-[acyl-carrier protein] <=> 3-Oxooctanoyl-[acp] + CO2 + Acyl-carrier protein (R04957, EC 2.3.1.179). Catalysed by 3-oxoacyl-[acyl-carrier-protein] synthase II: fabF.
* Octanoyl-[acp] + Malonyl-[acyl-carrier protein] <=> 3-Oxodecanoyl-[acp]. Octanoyl-[acp] + Malonyl-[acyl-carrier protein] <=> 3-Oxodecanoyl-[acp] + CO2 + Acyl-carrier protein (R04960, EC 2.3.1.179). Catalysed by 3-oxoacyl-[acyl-carrier-protein] synthase II: fabF.
* Decanoyl-[acp] + Malonyl-[acyl-carrier protein] <=> 3-Oxododecanoyl-[acp]. Decanoyl-[acp] + Malonyl-[acyl-carrier protein] <=> 3-Oxododecanoyl-[acp] + CO2 + Acyl-carrier protein (R04963, EC 2.3.1.179). Catalysed by 3-oxoacyl-[acyl-carrier-protein] synthase II: fabF.
* Dodecanoyl-[acyl-carrier protein] + Malonyl-[acyl-carrier protein] <=> 3-Oxotetradecanoyl-[acp]. Dodecanoyl-[acyl-carrier protein] + Malonyl-[acyl-carrier protein] <=> 3-Oxotetradecanoyl-[acp] + CO2 + Acyl-carrier protein (R04726, EC 2.3.1.179). Catalysed by 3-oxoacyl-[acyl-carrier-protein] synthase II: fabF.
* Tetradecanoyl-[acp] + Malonyl-[acyl-carrier protein] <=> 3-Oxohexadecanoyl-[acp]. Tetradecanoyl-[acp] + Malonyl-[acyl-carrier protein] <=> 3-Oxohexadecanoyl-[acp] + CO2 + Acyl-carrier protein (R04968, EC 2.3.1.179). Catalysed by 3-oxoacyl-[acyl-carrier-protein] synthase II: fabF.
* Acetyl-CoA <=> Malonyl-CoA. ATP + Acetyl-CoA + HCO3- <=> ADP + Orthophosphate + Malonyl-CoA (R00742, EC 6.4.1.2). Catalysed by acetyl-CoA carboxylase, biotin carboxylase subunit: accC (T19A02B_3635); acetyl-CoA carboxylase carboxyl transferase subunit beta: accD (T19A02B_3863); acetyl-CoA carboxylase biotin carboxyl carrier protein: accB (T19A02B_3636).
* 3-Oxopropanoate <=> 3-Hydroxypropanoate. 3-Hydroxypropanoate + NADP+ <=> 3-Oxopropanoate + NADPH + H+ (R09289, EC 1.1.1.-). Catalysed by 3-hydroxy acid dehydrogenase / malonic semialdehyde reductase: ydfG (T19A02B_2760).
* 3-Hydroxypropionyl-CoA <=> Propenoyl-CoA. 3-Hydroxypropionyl-CoA <=> Propenoyl-CoA + H2O (R03045, EC 4.2.1.17). Catalysed by enoyl-CoA hydratase: echA.
* Propanoyl-CoA <=> (S)-Methylmalonyl-CoA. ATP + Propanoyl-CoA + HCO3- <=> ADP + Orthophosphate + (S)-Methylmalonyl-CoA (R01859, EC 6.4.1.3). Catalysed by propionyl-CoA carboxylase beta subunit: pccB (T19A02B_3431).
* (R)-Methylmalonyl-CoA <=> Succinyl-CoA (R00833, EC 5.4.99.2). Catalysed by methylmalonyl-CoA mutase: mutA (T19A02B_2330), scpA (T19A02B_2331).
* 2-Hydroxymuconate semialdehyde <=> 2-Hydroxymuconate. 2-Hydroxymuconate semialdehyde + NAD+ + H2O <=> 2-Hydroxymuconate + NADH + H+ (R02762, EC 1.2.1.85). Catalysed by aminomuconate-semialdehyde/2-hydroxymuconate-6-semialdehyde dehydrogenase: dmpC (T19A02B_0302).
* 2-Hydroxy-5-methyl-cis,cis-muconic semialdehyde <=> 2-Hydroxy-5-methyl-cis,cis-muconate. 2-Hydroxy-5-methyl-cis,cis-muconic semialdehyde + NAD+ + H2O <=> 2-Hydroxy-5-methyl-cis,cis-muconate + NADH + H+ (R05353, EC 1.2.1.85). Catalysed by aminomuconate-semialdehyde/2-hydroxymuconate-6-semialdehyde dehydrogenase: dmpC.
* 3-Oxo-OPC8-CoA <=> OPC6-CoA. OPC6-CoA + Acetyl-CoA <=> CoA + 3-Oxo-OPC8-CoA (R07891, EC 2.3.1.16). Catalysed by acetyl-CoA acyltransferase: fadA.
* 3-Oxo-OPC6-CoA <=> OPC4-CoA. OPC4-CoA + Acetyl-CoA <=> CoA + 3-Oxo-OPC6-CoA (R07895, EC 2.3.1.16). Catalysed by acetyl-CoA acyltransferase: fadA.
* 3-Oxo-OPC4-CoA <=> (+)-7-Isojasmonic acid CoA. (+)-7-Isojasmonic acid CoA + Acetyl-CoA <=> CoA + 3-Oxo-OPC4-CoA (R07899, EC 2.3.1.16). Catalysed by acetyl-CoA acyltransferase: fadA.
* Pyruvate <=> Oxaloacetate. ATP + Pyruvate + HCO3- <=> ADP + Orthophosphate + Oxaloacetate (R00344, EC 6.4.1.1). Catalysed by pyruvate carboxylase: pyc (T19A02B_1565); pyruvate carboxylase subunit A: accC (T19A02B_3430).
* 2-Oxoglutarate <=> L-Glutamate. L-Glutamate + NADP+ + H2O <=> 2-Oxoglutarate + Ammonia + NADPH + H+ (R00248, EC 1.4.1.13, 1.4.1.4). Catalysed by glutamate dehydrogenase (NADP+): gdhA (T19A02B_3084); glutamate synthase (NADPH) small chain: gltD (T19A02B_2392).
* GTP <=> Formamidopyrimidine nucleoside triphosphate. GTP + H2O <=> Formamidopyrimidine nucleoside triphosphate (R00428, EC 3.5.4.16). Catalysed by GTP cyclohydrolase IA: folE (T19A02B_0550), folE (T19A02B_1233), folE (T19A02B_3954).
* Formamidopyrimidine nucleoside triphosphate <=> 2,5-Diaminopyrimidine nucleoside triphosphate. Formamidopyrimidine nucleoside triphosphate + H2O <=> 2,5-Diaminopyrimidine nucleoside triphosphate + Formate (R05046, EC 3.5.4.16). Catalysed by GTP cyclohydrolase IA: folE.
* 2,5-Diaminopyrimidine nucleoside triphosphate <=> 2,5-Diamino-6-(5'-triphosphoryl-3',4'-trihydroxy-2'-oxopentyl)-amino-4-oxopyrimidine (R05048, EC 3.5.4.16). Catalysed by GTP cyclohydrolase IA: folE.
* 2,5-Diamino-6-(5'-triphosphoryl-3',4'-trihydroxy-2'-oxopentyl)-amino-4-oxopyrimidine <=> 7,8-Dihydroneopterin 3'-triphosphate. 7,8-Dihydroneopterin 3'-triphosphate + H2O <=> 2,5-Diamino-6-(5'-triphosphoryl-3',4'-trihydroxy-2'-oxopentyl)-amino-4-oxopyrimidine (R04639, EC 3.5.4.16). Catalysed by GTP cyclohydrolase IA: folE.
* 6-(Hydroxymethyl)-7,8-dihydropterin <=> Dihydropteroate. 6-(Hydroxymethyl)-7,8-dihydropterin + 4-Aminobenzoate <=> Dihydropteroate + H2O (R03066, EC 2.5.1.15). Catalysed by dihydropteroate synthase: folP (T19A02B_2304).
* 6-Hydroxymethyl-7,8-dihydropterin diphosphate <=> Dihydropteroate. 6-Hydroxymethyl-7,8-dihydropterin diphosphate + 4-Aminobenzoate <=> Diphosphate + Dihydropteroate (R03067, EC 2.5.1.15). Catalysed by dihydropteroate synthase: folP.
* Cobalt-sirohydrochlorin <=> Cobalt-factor III. Cobalt-sirohydrochlorin + S-Adenosyl-L-methionine <=> Cobalt-factor III + S-Adenosyl-L-homocysteine (R05808, EC 2.1.1.151). Catalysed by precorrin-2/cobalt-factor-2 C20-methyltransferase: T19A02B_4068.
* Cobalt-precorrin 5B <=> Cobalt-precorrin 6. Cobalt-precorrin 5B + S-Adenosyl-L-methionine <=> Cobalt-precorrin 6 + S-Adenosyl-L-homocysteine (R07773, EC 2.1.1.195). Catalysed by cobalt-precorrin-5B (C1)-methyltransferase: cbiD (T19A02B_4076).
* Cobalt-precorrin 6 <=> Cobalt-dihydro-precorrin 6. Cobalt-precorrin 6 + NADH + H+ <=> Cobalt-dihydro-precorrin 6 + NAD+ (R05812, EC 1.3.1.106). Catalysed by precorrin-6A/cobalt-precorrin-6A reductase: cobK (T19A02B_4075).
